Valine, leucine and isoleucine biosynthesis in Yarrowia lipolytica
Subsystem of Genome-scale model of Yarrowia lipolytica W29 (yhong075-sketch/iyali26_gem), a genome-scale metabolic model of Yarrowia lipolytica. It holds 24 reactions and 13 genes.

1. 2-aceto-2-hydroxybutanoate synthase (R13), EC 2.2.1.6
   pyruvate + 2-oxobutanoate => (S)-2-acetyl-2-hydroxybutanoate + CO2  (mitochondria)
   Genes: YALI1_C00293g or (YALI1_C13355g and YALI1_C00293g)
   Rhea 27654, 27655; KEGG R08648; MetaNetX MNXR151587

2. ketol-acid reductoisomerase (2-aceto-2-hydroxybutanoate) (R497), EC 1.1.1.86
   H+_p+1 + (S)-2-acetyl-2-hydroxybutanoate + NADPH => NADP(+)_C21H28N7O17P3 + (2R,3R)-2,3-dihydroxy-3-methylpentanoate  (mitochondria)
   Genes: YALI1_D03952g
   Rhea 13493, 13494; MetaNetX MNXR145320

3. dihydroxy-acid dehydratase (2,3-dihydroxy-3-methylpentanoate) (R280), EC 4.2.1.9
   (2R,3R)-2,3-dihydroxy-3-methylpentanoate => H2O + (S)-3-methyl-2-oxopentanoate + H+_p+1  (mitochondria)
   Genes: YALI1_C32276g
   MetaNetX MNXR198616

4. isoleucine transaminase (R492), EC 2.6.1.42
   2-oxoglutarate + L-isoleucine <=> L-glutamate + (S)-3-methyl-2-oxopentanoate + H+_p+1  (mitochondria)
   Genes: COBRAProtein36
   Rhea 24801, 24802; KEGG R02199; MetaNetX MNXR198610

5. leucine transaminase (R521), EC 2.6.1.42, 2.6.1.1, 2.6.1.57, 2.6.1.67, 2.6.1.88, 2.6.1.6
   2-oxoglutarate + L-leucine <=> L-glutamate + 4-methyl-2-oxopentanoate  (mitochondria)
   Genes: COBRAProtein36
   Rhea 18321, 18322; KEGG R01090; MetaNetX MNXR192685

6. valine transaminase, mitochondiral (R797), EC 2.6.1.42, 2.6.1.6
   2-oxoglutarate + L-valine <=> L-glutamate + 3-methyl-2-oxobutanoate  (mitochondria)
   Genes: COBRAProtein36
   Rhea 24813, 24814; KEGG R01214; MetaNetX MNXR96230

7. 2-isopropylmalate synthase (R22), EC 2.3.3.13
   H2O + 3-methyl-2-oxobutanoate + acetyl-CoA => 2-isopropylmalate + CoA  (mitochondria)
   Genes: YALI1_B09592g
   Rhea 21524, 21525; KEGG R01213; MetaNetX MNXR188277

8. 2-oxo-4-methyl-3-carboxypentanoate decarboxylation (R27), EC 1.1.1.85
   (2S)-2-isopropyl-3-oxosuccinate => CO2 + 4-methyl-2-oxopentanoate  (mitochondria)
   Genes: COBRAProtein36
   MetaNetX MNXR102180

9. 3-isopropylmalate dehydratase (R44), EC 4.2.1.33
   (2R,3S)-3-isopropylmalate <=> H2O + 2-isopropylmaleic acid + 2 H+_p+1  (cytoplasm)
   Genes: YALI1_B02345g
   Rhea 32287, 32288; KEGG R10170; MetaNetX MNXR195473

10. 2-isopropylmalate hydratase (R20), EC 4.2.1.33
   H2O + 2-isopropylmaleic acid + 2 H+_p+1 <=> 2-isopropylmalate  (cytoplasm)
   Genes: YALI1_B02345g
   MetaNetX MNXR195471

11. 3-isopropylmalate dehydrogenase (R45), EC 1.1.1.85
   (2R,3S)-3-isopropylmalate + NAD => (2S)-2-isopropyl-3-oxosuccinate + NADH  (cytoplasm)
   Genes: COBRAProtein47
   Rhea 10892, 10893; KEGG R04426; MetaNetX MNXR100878

12. 2-oxo-4-methyl-3-carboxypentanoate decarboxylation (R26), EC 1.1.1.85
   (2S)-2-isopropyl-3-oxosuccinate => 4-methyl-2-oxopentanoate + CO2  (cytoplasm)
   Genes: COBRAProtein36
   MetaNetX MNXR102180 Closed in the default model.

13. acetolactate synthase (R77), EC 1.1.1.86, 2.2.1.6
   2 pyruvate => H+_p+1 + CO2 + 2-acetyllactic acid  (mitochondria)
   Genes: YALI1_C00293g or (YALI1_C13355g and YALI1_C00293g)
   Rhea 25249, 25250; KEGG R00006, R00226; MetaNetX MNXR146819

14. dihydroxy-acid dehydratase (2,3-dihydroxy-3-methylbutanoate) (R279), EC 4.2.1.9
   (R)-2,3-dihydroxy-3-methylbutanoate => H2O + 3-methyl-2-oxobutanoate  (mitochondria)
   Genes: YALI1_C32276g
   Rhea 20936, 20937; KEGG R01209, R04441; MetaNetX MNXR97358

15. isoleucine transaminase (R491), EC 2.6.1.42
   2-oxoglutarate + L-isoleucine => L-glutamate + (S)-3-methyl-2-oxopentanoate + H+_p+1  (cytoplasm)
   Genes: COBRAProtein36
   Rhea 24801, 24802; KEGG R02199; MetaNetX MNXR198610 Closed in the default model.

16. isoleucyl-tRNA synthetase (R493), EC 6.1.1.5
   ATP + L-isoleucine + tRNA(Ile) => AMP + diphosphate + Ile-tRNA(Ile)  (cytoplasm)
   Genes: COBRAProtein454
   MetaNetX MNXR145292

17. isoleucyl-tRNA synthetase (R494), EC 6.1.1.5
   ATP + L-isoleucine + tRNA(Ile), mitchondrial => AMP + diphosphate + Ile-tRNA(Ile)  (mitochondria)
   Genes: YALI1_C15180g
   MetaNetX MNXR145292

18. leucine transaminase (R520), EC 2.6.1.42, 2.6.1.1, 2.6.1.57, 2.6.1.67, 2.6.1.88, 2.6.1.6
   2-oxoglutarate + L-leucine => L-glutamate + 4-methyl-2-oxopentanoate  (cytoplasm)
   Genes: COBRAProtein36
   Rhea 18321, 18322; KEGG R01090; MetaNetX MNXR192685 Closed in the default model.

19. leucyl-tRNA synthetase (R522), EC 6.1.1.4
   ATP + L-leucine + tRNA(Leu) => AMP + diphosphate + Leu-tRNA(Leu)  (cytoplasm)
   Genes: COBRAProtein475
   MetaNetX MNXR145429

20. leucyl-tRNA synthetase (R523), EC 6.1.1.4
   ATP + L-leucine + tRNA(Leu), mitchondrial => AMP + diphosphate + Leu-tRNA(Leu)  (mitochondria)
   Genes: YALI1_F03527g
   MetaNetX MNXR145429

21. valine transaminase (R796), EC 2.6.1.42, 2.6.1.6
   2-oxoglutarate + L-valine => L-glutamate + 3-methyl-2-oxobutanoate  (cytoplasm)
   Genes: COBRAProtein36
   Rhea 24813, 24814; KEGG R01214; MetaNetX MNXR96230 Closed in the default model.

22. 2-isopropylmalate synthase (R21), EC 2.3.3.13
   H2O + 3-methyl-2-oxobutanoate + acetyl-CoA => 2-isopropylmalate + CoA  (cytoplasm)
   Genes: YALI1_B09592g
   Rhea 21524, 21525; KEGG R01213; MetaNetX MNXR188277

23. valyl-tRNA synthetase (R798), EC 6.1.1.9
   ATP + L-valine + tRNA(Val) => AMP + diphosphate + Val-tRNA(Val)  (cytoplasm)
   Genes: YALI1_F26873g
   MetaNetX MNXR146736

24. valyl-tRNA synthetase (R799), EC 6.1.1.9
   ATP + L-valine + tRNA(Val), mitchondrial => AMP + diphosphate + Val-tRNA(Val)  (mitochondria)
   Genes: YALI1_F26873g
   MetaNetX MNXR146736